Biosynthesis of nucleotide sugars - Fusobacterium hominis
KEGG pathway fho01250
Organism: Fusobacterium hominis (Prokaryotes > Bacteria > Fusobacteriota > Fusobacterium)
Genes are placed on KEGG's reference pathway by orthology. The organism may not use every step.
Class: Pathway map

[UDP-MurNAc biosynthesis, Fru-6P => UDP-MurNAc (module M00995, complete in this genome)]
Step 1: D-Fructose 6-phosphate => D-Glucosamine 6-phosphate. L-Glutamine + D-Fructose 6-phosphate <=> L-Glutamate + D-Glucosamine 6-phosphate (R00768, EC 2.6.1.16). Catalysed by glutamine---fructose-6-phosphate transaminase (isomerizing): glmS (H9Q81_06055).
Step 2: D-Glucosamine 6-phosphate => alpha-D-Glucosamine 1-phosphate. alpha-D-Glucosamine 1-phosphate <=> D-Glucosamine 6-phosphate (R02060, EC 5.4.2.10). Catalysed by phosphoglucosamine mutase: H9Q81_06795.
Step 3: alpha-D-Glucosamine 1-phosphate => N-Acetyl-alpha-D-glucosamine 1-phosphate. Acetyl-CoA + alpha-D-Glucosamine 1-phosphate <=> CoA + N-Acetyl-alpha-D-glucosamine 1-phosphate (R05332, EC 2.3.1.157). Catalysed by bifunctional UDP-N-acetylglucosamine pyrophosphorylase / glucosamine-1-phosphate N-acetyltransferase: glmU (H9Q81_00065).
Step 4: N-Acetyl-alpha-D-glucosamine 1-phosphate => UDP-N-acetyl-alpha-D-glucosamine. UTP + N-Acetyl-alpha-D-glucosamine 1-phosphate <=> Diphosphate + UDP-N-acetyl-alpha-D-glucosamine (R00416, EC 2.7.7.23). Catalysed by bifunctional UDP-N-acetylglucosamine pyrophosphorylase / glucosamine-1-phosphate N-acetyltransferase: glmU.
Step 5: UDP-N-acetyl-alpha-D-glucosamine => UDP-N-acetyl-3-(1-carboxyvinyl)-D-glucosamine. Phosphoenolpyruvate + UDP-N-acetyl-alpha-D-glucosamine <=> UDP-N-acetyl-3-(1-carboxyvinyl)-D-glucosamine + Orthophosphate (R00660, EC 2.5.1.7). Catalysed by UDP-N-acetylglucosamine 1-carboxyvinyltransferase: murA (H9Q81_07140).
Step 6: UDP-N-acetyl-3-(1-carboxyvinyl)-D-glucosamine => UDP-N-acetylmuramate. UDP-N-acetylmuramate + NAD+ <=> UDP-N-acetyl-3-(1-carboxyvinyl)-D-glucosamine + NADH + H+ (R03191, EC 1.3.1.98). Catalysed by UDP-N-acetylmuramate dehydrogenase: murB (H9Q81_08170). Alternatively: UDP-N-acetylmuramate + NADP+ <=> UDP-N-acetyl-3-(1-carboxyvinyl)-D-glucosamine + NADPH + H+ (R03192, EC 1.3.1.98). Catalysed by UDP-N-acetylmuramate dehydrogenase: murB.

[ADP-LDmanHep biosynthesis, sedoheptulose-7P => ADP-LDmanHep (module M00064, complete in this genome)]
Step 1: Sedoheptulose 7-phosphate <=> D-glycero-beta-D-manno-Heptose 7-phosphate (R05645, EC 5.3.1.28). Catalysed by D-sedoheptulose 7-phosphate isomerase: gmhA (H9Q81_10060).
Step 2: D-glycero-beta-D-manno-Heptose 7-phosphate => D-glycero-beta-D-manno-Heptose 1,7-bisphosphate. ATP + D-glycero-beta-D-manno-Heptose 7-phosphate <=> ADP + D-glycero-beta-D-manno-Heptose 1,7-bisphosphate (R05646, EC 2.7.1.167). Catalysed by D-glycero-beta-D-manno-heptose-7-phosphate kinase: rfaE1 (H9Q81_09245).
Step 3: D-glycero-beta-D-manno-Heptose 1,7-bisphosphate => D-glycero-beta-D-manno-Heptose 1-phosphate. D-glycero-beta-D-manno-Heptose 1,7-bisphosphate + H2O <=> D-glycero-beta-D-manno-Heptose 1-phosphate + Orthophosphate (R05647, EC 3.1.3.82). Catalysed by D-glycero-D-manno-heptose 1,7-bisphosphate phosphatase: gmhB (H9Q81_08140).
Step 4: D-glycero-beta-D-manno-Heptose 1-phosphate => ADP-D-glycero-beta-D-manno-heptose. ATP + D-glycero-beta-D-manno-Heptose 1-phosphate <=> Diphosphate + ADP-D-glycero-beta-D-manno-heptose (R05644, EC 2.7.7.70). Catalysed by D-glycero-beta-D-manno-heptose 1-phosphate adenylyltransferase: rfaE2 (H9Q81_05265).
Step 5: ADP-D-glycero-beta-D-manno-heptose <=> ADP-L-glycero-beta-D-manno-heptose (R05176, EC 5.1.3.20). Catalysed by ADP-L-glycero-D-manno-heptose 6-epimerase: rfaD (H9Q81_00235).

[CMP-KDO biosynthesis, ribulose-5P => CMP-KDO (module M00063, complete in this genome)]
Step 1: D-Ribulose 5-phosphate => D-Arabinose 5-phosphate. D-Arabinose 5-phosphate <=> D-Ribulose 5-phosphate (R01530, EC 5.3.1.13). Catalysed by arabinose-5-phosphate isomerase: H9Q81_09780.
Step 2: D-Arabinose 5-phosphate => 3-Deoxy-D-manno-octulosonate 8-phosphate. 3-Deoxy-D-manno-octulosonate 8-phosphate + Orthophosphate <=> Phosphoenolpyruvate + D-Arabinose 5-phosphate + H2O (R03254, EC 2.5.1.55). Catalysed by 2-dehydro-3-deoxyphosphooctonate aldolase (KDO 8-P synthase): kdsA (H9Q81_09775).
Step 3: 3-Deoxy-D-manno-octulosonate 8-phosphate => 3-Deoxy-D-manno-octulosonate. 3-Deoxy-D-manno-octulosonate 8-phosphate + H2O <=> 3-Deoxy-D-manno-octulosonate + Orthophosphate (R03350, EC 3.1.3.45). Catalysed by 3-deoxy-D-manno-octulosonate 8-phosphate phosphatase (KDO 8-P phosphatase): H9Q81_09995.
Step 4: 3-Deoxy-D-manno-octulosonate => CMP-3-deoxy-D-manno-octulosonate. CTP + 3-Deoxy-D-manno-octulosonate <=> Diphosphate + CMP-3-deoxy-D-manno-octulosonate (R03351, EC 2.7.7.38). Catalysed by 3-deoxy-manno-octulosonate cytidylyltransferase (CMP-KDO synthetase): kdsB (H9Q81_05050).

[dTDP-L-Rha biosynthesis, Glc-1P => dTDP-L-Rha (module M00793, complete in this genome)]
Step 1: D-Glucose 1-phosphate => dTDP-glucose. dTTP + D-Glucose 1-phosphate <=> Diphosphate + dTDP-glucose (R02328, EC 2.7.7.24). Catalysed by glucose-1-phosphate thymidylyltransferase: rfbA (H9Q81_07355).
Step 2: dTDP-glucose => dTDP-4-oxo-6-deoxy-D-glucose. dTDP-glucose <=> dTDP-4-oxo-6-deoxy-D-glucose + H2O (R06513, EC 4.2.1.46). Catalysed by dTDP-glucose 4,6-dehydratase: H9Q81_07350.
Step 3: dTDP-4-oxo-6-deoxy-D-glucose <=> dTDP-4-dehydro-beta-L-rhamnose (R06514, EC 5.1.3.13). Catalysed by dTDP-4-dehydrorhamnose 3,5-epimerase/reductase: rfbD (H9Q81_07440).
Step 4: dTDP-4-dehydro-beta-L-rhamnose => dTDP-L-rhamnose. dTDP-L-rhamnose + NADP+ <=> dTDP-4-dehydro-beta-L-rhamnose + NADPH + H+ (R02777, EC 1.1.1.133). Catalysed by dTDP-4-dehydrorhamnose 3,5-epimerase/reductase: rfbD.

[UDP-L-FucNAc biosynthesis, UDP-GlcNAc => UDP-L-FucNAc (module M00923, complete in this genome)]
Step 1: UDP-N-acetyl-alpha-D-glucosamine => UDP-2-acetamido-2,6-dideoxy-beta-L-arabino-hexos-4-ulose. UDP-N-acetyl-alpha-D-glucosamine <=> UDP-2-acetamido-2,6-dideoxy-beta-L-arabino-hexos-4-ulose + H2O (R09697, EC 4.2.1.115). Catalysed by UDP-N-acetylglucosamine 4,6-dehydratase: H9Q81_07410.
Step 2: UDP-2-acetamido-2,6-dideoxy-beta-L-arabino-hexos-4-ulose <=> UDP-2-acetamido-2,6-dideoxy-beta-L-lyxo-4-hexulose (R12553, EC 1.1.1.367). Catalysed by UDP-2-acetamido-2,6-beta-L-arabino-hexul-4-ose reductase: H9Q81_07405.
Step 3: UDP-2-acetamido-2,6-dideoxy-beta-L-lyxo-4-hexulose => UDP-2-acetamido-2,6-dideoxy-beta-L-talose. UDP-2-acetamido-2,6-dideoxy-beta-L-lyxo-4-hexulose + NADPH + H+ <=> UDP-2-acetamido-2,6-dideoxy-beta-L-talose + NADP+ (R12552, EC 1.1.1.367). Catalysed by UDP-2-acetamido-2,6-beta-L-arabino-hexul-4-ose reductase: H9Q81_07405.
Step 4: UDP-2-acetamido-2,6-dideoxy-beta-L-talose <=> UDP-N-acetyl-beta-L-fucosamine (R10676, EC 5.1.3.28). Catalysed by UDP-N-acetyl-L-fucosamine synthase: wecB (H9Q81_07395).

[UDP-Glc biosynthesis, Glc => UDP-Glc (module M00549, complete in this genome)]
Step 1: alpha-D-Glucose => alpha-D-Glucose 6-phosphate. ATP + alpha-D-Glucose <=> ADP + alpha-D-Glucose 6-phosphate (R01786, EC 2.7.1.2). Catalysed by glucokinase: H9Q81_00040, H9Q81_09435.
Step 2: alpha-D-Glucose 6-phosphate => D-Glucose 1-phosphate. D-Glucose 1-phosphate <=> alpha-D-Glucose 6-phosphate (R00959, EC 5.4.2.2). Catalysed by phosphoglucomutase: H9Q81_01990.
Step 3: D-Glucose 1-phosphate => UDP-glucose. UTP + D-Glucose 1-phosphate <=> Diphosphate + UDP-glucose (R00289, EC 2.7.7.9). Catalysed by UTP--glucose-1-phosphate uridylyltransferase: galU (H9Q81_05385).

[UDP-Gal biosynthesis, Gal => UDP-Gal (module M00554, complete in this genome)]
Step 1: alpha-D-Galactose => alpha-D-Galactose 1-phosphate. ATP + alpha-D-Galactose <=> ADP + alpha-D-Galactose 1-phosphate (R01092, EC 2.7.1.6). Catalysed by galactokinase: H9Q81_00405.
Step 2: alpha-D-Galactose 1-phosphate => UDP-alpha-D-galactose. UDP-glucose + alpha-D-Galactose 1-phosphate <=> D-Glucose 1-phosphate + UDP-alpha-D-galactose (R00955, EC 2.7.7.12). Catalysed by UDPglucose--hexose-1-phosphate uridylyltransferase: galT (H9Q81_00400).

[UDP-GlcA/GalA biosynthesis, UDP-Glc => UDP-GlcA => UDP-GalA (module M00999, complete in this genome)]
Step 1: UDP-glucose => UDP-glucuronate. UDP-glucose + H2O + 2 NAD+ <=> UDP-glucuronate + 2 NADH + 2 H+ (R00286, EC 1.1.1.22). Catalysed by UDPglucose 6-dehydrogenase: H9Q81_06710.
Step 2: UDP-glucuronate <=> UDP-D-galacturonate (R01385, EC 5.1.3.6). Catalysed by UDP-glucuronate 4-epimerase: H9Q81_06705.

[GDP-DDmanHep biosynthesis, sedoheptulose-7P => GDP-DDmanHep (module M01028, partly present)]
Step 1: Sedoheptulose 7-phosphate <=> D-glycero-alpha-D-manno-Heptose 7-phosphate (R09769, EC 5.3.1.28). Catalysed by D-sedoheptulose 7-phosphate isomerase: gmhA.
Step 2: D-glycero-alpha-D-manno-Heptose 7-phosphate => D-glycero-alpha-D-manno-Heptose 1,7-bisphosphate. Reaction R09770. No gene is listed for this step.
Step 3: D-glycero-alpha-D-manno-Heptose 1,7-bisphosphate => D-glycero-alpha-D-manno-Heptose 1-phosphate. D-glycero-alpha-D-manno-Heptose 1,7-bisphosphate + H2O <=> D-glycero-alpha-D-manno-Heptose 1-phosphate + Orthophosphate (R09771, EC 3.1.3.83). Catalysed by D-glycero-D-manno-heptose 1,7-bisphosphate phosphatase: gmhB.
Step 4: D-glycero-alpha-D-manno-Heptose 1-phosphate => GDP-D-glycero-alpha-D-manno-heptose. Reaction R09772. No gene is listed for this step.

[Further reactions]
* D-Fructose 6-phosphate <=> D-Mannose 6-phosphate. D-Mannose 6-phosphate <=> D-Fructose 6-phosphate (R00772, EC 5.3.1.8). Catalysed by mannose-6-phosphate isomerase: H9Q81_00120.
* UDP-glucose <=> UDP-alpha-D-galactose (R00291, EC 5.1.3.2). Catalysed by UDP-glucose 4-epimerase: galE (H9Q81_00395).
* D-Glucose 1-phosphate => ADP-glucose. ATP + D-Glucose 1-phosphate <=> Diphosphate + ADP-glucose (R00948, EC 2.7.7.27). Catalysed by glucose-1-phosphate adenylyltransferase: H9Q81_10035, glgD (H9Q81_10040).
* alpha-D-Glucose 6-phosphate <=> D-Fructose 6-phosphate (R13199, EC 5.3.1.9). Catalysed by glucose-6-phosphate isomerase: H9Q81_07595.
* D-Fructose => D-Fructose 6-phosphate. ATP + D-Fructose <=> ADP + D-Fructose 6-phosphate (R00760, EC 2.7.1.4). Catalysed by fructokinase: H9Q81_00115, H9Q81_08940.

[Modules complete in this genome]
* CMP-KDO biosynthesis, ribulose-5P => CMP-KDO (M00063)
* ADP-LDmanHep biosynthesis, sedoheptulose-7P => ADP-LDmanHep (M00064)
* UDP-Glc biosynthesis, Glc => UDP-Glc (M00549)
* UDP-Gal biosynthesis, Gal => UDP-Gal (M00554)
* dTDP-L-Rha biosynthesis, Glc-1P => dTDP-L-Rha (M00793)
* UDP-L-FucNAc biosynthesis, UDP-GlcNAc => UDP-L-FucNAc (M00923)
* UDP-GlcNAc biosynthesis, prokaryotes, Fru-6P => UDP-GlcNAc (M00909)
* UDP-MurNAc biosynthesis, Fru-6P => UDP-MurNAc (M00995)
* UDP-GlcA/GalA biosynthesis, UDP-Glc => UDP-GlcA => UDP-GalA (M00999)
